# Inositol phosphate metabolism - Clostridium perfringens SM101
KEGG pathway cpr00562
Organism: Clostridium perfringens SM101 (Prokaryotes > Bacteria > Clostridia > Clostridium)
Derived from the reference map by orthology, which does not show that the pathway is active here.
Class: Metabolism > Carbohydrate metabolism

Reactions
* 1-Phosphatidyl-D-myo-inositol => Inositol 1-phosphate. 1-Phosphatidyl-D-myo-inositol + H2O <=> Inositol 1-phosphate + 1,2-Diacyl-sn-glycerol (R03332, EC 3.1.4.3). Catalysed by phospholipase C / alpha-toxin: plc (CPR_0041).
